# Metabolic pathways - Pseudomonas asgharzadehiana (part 4 of 10)
KEGG pathway pasg01100
Organism: Pseudomonas asgharzadehiana (Prokaryotes > Bacteria > other Gammaproteobacteria > Pseudomonas)
The steps and any description are KEGG's general ones. This genome's genes are matched to them by orthology.

[NAD biosynthesis, aspartate => quinolinate => NAD (module M00115, complete in this genome)]
(3) Quinolinate <=> Nicotinate D-ribonucleotide. Nicotinate D-ribonucleotide + Diphosphate + CO2 <=> Quinolinate + 5-Phospho-alpha-D-ribose 1-diphosphate (R03348, EC 2.4.2.19). Catalysed by nicotinate-nucleotide pyrophosphorylase (carboxylating): nadC (KSS96_04805).
(4) Nicotinate D-ribonucleotide <=> Deamino-NAD+. ATP + Nicotinate D-ribonucleotide <=> Diphosphate + Deamino-NAD+ (R03005, EC 2.7.7.18). Catalysed by nicotinate-nucleotide adenylyltransferase: nadD (KSS96_25295).
(5) Deamino-NAD+ <=> NAD+. ATP + Deamino-NAD+ + Ammonia <=> AMP + Diphosphate + NAD+ (R00189, EC 6.3.1.5). Catalysed by NAD+ synthase: nadE (KSS96_03675), nadE (KSS96_12840).

[Coenzyme A biosynthesis, pantothenate => CoA (module M00120, complete in this genome)]
(1) Pantothenate <=> D-4'-Phosphopantothenate. ATP + Pantothenate <=> ADP + D-4'-Phosphopantothenate (R03018, EC 2.7.1.33). Catalysed by type III pantothenate kinase: KSS96_25880.
(2) D-4'-Phosphopantothenate <=> (R)-4'-Phosphopantothenoyl-L-cysteine. CTP + D-4'-Phosphopantothenate + L-Cysteine <=> CMP + Diphosphate + (R)-4'-Phosphopantothenoyl-L-cysteine (R04231, EC 6.3.2.5). Catalysed by phosphopantothenoylcysteine decarboxylase / phosphopantothenate---cysteine ligase: coaBC (KSS96_00110).
(3) (R)-4'-Phosphopantothenoyl-L-cysteine <=> Pantetheine 4'-phosphate. (R)-4'-Phosphopantothenoyl-L-cysteine <=> Pantetheine 4'-phosphate + CO2 (R03269, EC 4.1.1.36). Catalysed by phosphopantothenoylcysteine decarboxylase / phosphopantothenate---cysteine ligase: coaBC.
(4) Pantetheine 4'-phosphate <=> Dephospho-CoA. ATP + Pantetheine 4'-phosphate <=> Diphosphate + Dephospho-CoA (R03035, EC 2.7.7.3). Catalysed by pantetheine-phosphate adenylyltransferase: coaD (KSS96_27090).
(5) Dephospho-CoA <=> CoA. ATP + Dephospho-CoA <=> ADP + CoA (R00130, EC 2.7.1.24). Catalysed by dephospho-CoA kinase: coaE (KSS96_04770).

[Biotin biosynthesis, pimeloyl-ACP/CoA => biotin (module M00123, complete in this genome)]
(1) Pimeloyl-[acyl-carrier protein] <=> 8-Amino-7-oxononanoate. Pimeloyl-[acyl-carrier protein] + L-Alanine <=> 8-Amino-7-oxononanoate + Acyl-carrier protein + CO2 (R10124, EC 2.3.1.47). Catalysed by 8-amino-7-oxononanoate synthase: bioF (KSS96_26275).
(2) New starting compound: Pimeloyl-CoA <=> 8-Amino-7-oxononanoate. Pimeloyl-CoA + L-Alanine <=> 8-Amino-7-oxononanoate + CoA + CO2 (R03210, EC 2.3.1.47). Catalysed by 8-amino-7-oxononanoate synthase: bioF.
(3) 8-Amino-7-oxononanoate <=> 7,8-Diaminononanoate. S-Adenosyl-L-methionine + 8-Amino-7-oxononanoate <=> S-Adenosyl-4-methylthio-2-oxobutanoate + 7,8-Diaminononanoate (R03231, EC 2.6.1.62). Catalysed by adenosylmethionine---8-amino-7-oxononanoate aminotransferase: KSS96_26765.
(4) 7,8-Diaminononanoate <=> Dethiobiotin. ATP + 7,8-Diaminononanoate + CO2 <=> ADP + Orthophosphate + Dethiobiotin (R03182, EC 6.3.3.3). Catalysed by dethiobiotin synthetase: bioD (KSS96_26260).
(5) Dethiobiotin <=> Biotin. Dethiobiotin + Sulfur donor + 2 S-Adenosyl-L-methionine + 2 e- + 2 H+ <=> Biotin + 2 L-Methionine + 2 5'-Deoxyadenosine (R01078, EC 2.8.1.6). Catalysed by biotin synthase: bioB (KSS96_26280).

[Homoprotocatechuate degradation, homoprotocatechuate => 2-oxohept-3-enedioate (module M00533, complete in this genome)]
(1) 3,4-Dihydroxyphenylacetate <=> 2-Hydroxy-5-carboxymethylmuconate semialdehyde. 3,4-Dihydroxyphenylacetate + Oxygen <=> 2-Hydroxy-5-carboxymethylmuconate semialdehyde (R03303, EC 1.13.11.15). Catalysed by 3,4-dihydroxyphenylacetate 2,3-dioxygenase: hpaD (KSS96_11185), hpaD (KSS96_11960).
(2) 2-Hydroxy-5-carboxymethylmuconate semialdehyde <=> 5-Carboxymethyl-2-hydroxymuconate. 2-Hydroxy-5-carboxymethylmuconate semialdehyde + NAD+ + H2O <=> 5-Carboxymethyl-2-hydroxymuconate + NADH + H+ (R04418, EC 1.2.1.60). Catalysed by 5-carboxymethyl-2-hydroxymuconic-semialdehyde dehydrogenase: hpaE (KSS96_11965).
(3) 5-Carboxymethyl-2-hydroxymuconate <=> 5-Carboxy-2-oxohept-3-enedioate (R04379, EC 5.3.3.10). Catalysed by 5-carboxymethyl-2-hydroxymuconate isomerase: KSS96_08140, KSS96_11180, KSS96_11955.
(4) 5-Carboxy-2-oxohept-3-enedioate <=> 2-Hydroxyhepta-2,4-dienedioate. 5-Carboxy-2-oxohept-3-enedioate <=> 2-Hydroxyhepta-2,4-dienedioate + CO2 (R04380, EC 4.1.1.68). Catalysed by 5-oxopent-3-ene-1,2,5-tricarboxylate decarboxylase / 2-hydroxyhepta-2,4-diene-1,7-dioate isomerase: KSS96_11970, KSS96_11975.
(5) 2-Hydroxyhepta-2,4-dienedioate <=> 2-Oxohept-3-enedioate. 2-Oxohept-3-enedioate <=> 2-Hydroxyhepta-2,4-dienedioate (R04134, EC 5.3.3.-). Catalysed by 5-oxopent-3-ene-1,2,5-tricarboxylate decarboxylase / 2-hydroxyhepta-2,4-diene-1,7-dioate isomerase: KSS96_11970, KSS96_11975.

[Galactonate degradation, De Ley-Doudoroff pathway, galactonate => glycerate-3P (module M00552, complete in this genome)]
(1) D-Galactonate <=> 2-Dehydro-3-deoxy-D-galactonate. D-Galactonate <=> 2-Dehydro-3-deoxy-D-galactonate + H2O (R03033, EC 4.2.1.6). Catalysed by galactonate dehydratase: dgoD (KSS96_01040).
(2) 2-Dehydro-3-deoxy-D-galactonate <=> 2-Dehydro-3-deoxy-6-phospho-D-galactonate. ATP + 2-Dehydro-3-deoxy-D-galactonate <=> ADP + 2-Dehydro-3-deoxy-6-phospho-D-galactonate (R03387, EC 2.7.1.58). Catalysed by 2-dehydro-3-deoxygalactonokinase: KSS96_01030.
(3) 2-Dehydro-3-deoxy-6-phospho-D-galactonate <=> D-Glyceraldehyde 3-phosphate. 2-Dehydro-3-deoxy-6-phospho-D-galactonate <=> Pyruvate + D-Glyceraldehyde 3-phosphate (R01064, EC 4.1.2.21). Catalysed by 2-dehydro-3-deoxyphosphogalactonate aldolase: KSS96_01035.
(4) D-Glyceraldehyde 3-phosphate <=> 3-Phospho-D-glyceroyl phosphate. Reaction R01061 (KSS96_08460, gap), as in step 5 of module M00003.
(5) 3-Phospho-D-glyceroyl phosphate <=> 3-Phospho-D-glycerate. Reaction R01512 (KSS96_26660), as in step 4 of module M00003.

[Arginine succinyltransferase pathway, arginine => glutamate (module M00879, complete in this genome)]
(1) L-Arginine <=> N2-Succinyl-L-arginine. Succinyl-CoA + L-Arginine <=> CoA + N2-Succinyl-L-arginine (R00832, EC 2.3.1.109). Catalysed by arginine N-succinyltransferase: astA (KSS96_22040), aruF (KSS96_22045).
(2) N2-Succinyl-L-arginine <=> N2-Succinyl-L-ornithine. N2-Succinyl-L-arginine + 2 H2O <=> N2-Succinyl-L-ornithine + CO2 + 2 Ammonia (R04189, EC 3.5.3.23). Catalysed by succinylarginine dihydrolase: astB (KSS96_22030).
(3) N2-Succinyl-L-ornithine <=> N-Succinyl-L-glutamate 5-semialdehyde. N2-Succinyl-L-ornithine + 2-Oxoglutarate <=> N-Succinyl-L-glutamate 5-semialdehyde + L-Glutamate (R04217, EC 2.6.1.81). Catalysed by succinylornithine aminotransferase: KSS96_22050.
(4) N-Succinyl-L-glutamate 5-semialdehyde <=> N-Succinyl-L-glutamate. N-Succinyl-L-glutamate 5-semialdehyde + NAD+ + H2O <=> N-Succinyl-L-glutamate + NADH + H+ (R05049, EC 1.2.1.71). Catalysed by succinylglutamic semialdehyde dehydrogenase: astD (KSS96_22035).
(5) N-Succinyl-L-glutamate <=> L-Glutamate. N-Succinyl-L-glutamate + H2O <=> L-Glutamate + Succinate (R00411, EC 3.5.1.96). Catalysed by succinylglutamate desuccinylase: astE (KSS96_22020).

[Molybdenum cofactor biosynthesis, GTP => molybdenum cofactor (module M00880, complete in this genome)]
(1) GTP <=> (8S)-3',8-Cyclo-7,8-dihydroguanosine 5'-triphosphate. GTP + S-Adenosyl-L-methionine + Reduced acceptor <=> (8S)-3',8-Cyclo-7,8-dihydroguanosine 5'-triphosphate + 5'-Deoxyadenosine + L-Methionine + Acceptor (R09394, EC 4.1.99.22). Catalysed by GTP 3',8-cyclase: moaA (KSS96_11030), moaA (KSS96_16725), KSS96_21730.
(2) (8S)-3',8-Cyclo-7,8-dihydroguanosine 5'-triphosphate <=> Precursor Z. (8S)-3',8-Cyclo-7,8-dihydroguanosine 5'-triphosphate + H2O <=> Precursor Z + Diphosphate (R11372, EC 4.6.1.17). Catalysed by cyclic pyranopterin monophosphate synthase: moaC (KSS96_05715).
(3) Precursor Z <=> Molybdopterin. Precursor Z + 2 Thiocarboxy-[sulfur-carrier protein] <=> Molybdopterin + 2 Sulfur-carrier protein (R09395, EC 2.8.1.12). Catalysed by molybdopterin synthase catalytic subunit: moaE (KSS96_05725).
(4) Molybdopterin <=> Adenylated molybdopterin. ATP + Molybdopterin <=> Diphosphate + Adenylated molybdopterin (R09726, EC 2.7.7.75). Catalysed by molybdopterin adenylyltransferase: moaB (KSS96_09245), moaB (KSS96_16535).
(5) Adenylated molybdopterin <=> Molybdoenzyme molybdenum cofactor. Adenylated molybdopterin + Molybdate <=> Molybdoenzyme molybdenum cofactor + AMP + H2O (R09735, EC 2.10.1.1). Catalysed by molybdopterin molybdotransferase: KSS96_09250, KSS96_16530.

[Adenine ribonucleotide biosynthesis, IMP => ADP,ATP (module M00049, complete in this genome)]
(1) IMP <=> N6-(1,2-Dicarboxyethyl)-AMP. GTP + IMP + L-Aspartate <=> GDP + Orthophosphate + N6-(1,2-Dicarboxyethyl)-AMP (R01135, EC 6.3.4.4). Catalysed by adenylosuccinate synthase: KSS96_03570.
(2) N6-(1,2-Dicarboxyethyl)-AMP <=> AMP. N6-(1,2-Dicarboxyethyl)-AMP <=> Fumarate + AMP (R01083, EC 4.3.2.2). Catalysed by adenylosuccinate lyase: purB.
(3) AMP <=> ADP. ATP + AMP <=> 2 ADP (R00127, EC 2.7.4.3). Catalysed by adenylate kinase: adk (KSS96_07010).
(4) ADP <=> ATP. ATP + NDP <=> ADP + Nucleoside triphosphate (R00331, EC 2.7.4.6). Catalysed by nucleoside-diphosphate kinase: ndk.

[CMP-KDO biosynthesis, ribulose-5P => CMP-KDO (module M00063, complete in this genome)]
(1) D-Ribulose 5-phosphate <=> D-Arabinose 5-phosphate. D-Arabinose 5-phosphate <=> D-Ribulose 5-phosphate (R01530, EC 5.3.1.13). Catalysed by arabinose-5-phosphate isomerase: KSS96_05245.
(2) D-Arabinose 5-phosphate <=> 3-Deoxy-D-manno-octulosonate 8-phosphate. 3-Deoxy-D-manno-octulosonate 8-phosphate + Orthophosphate <=> Phosphoenolpyruvate + D-Arabinose 5-phosphate + H2O (R03254, EC 2.5.1.55). Catalysed by 2-dehydro-3-deoxyphosphooctonate aldolase (KDO 8-P synthase): kdsA (KSS96_07255).
(3) 3-Deoxy-D-manno-octulosonate 8-phosphate <=> 3-Deoxy-D-manno-octulosonate. 3-Deoxy-D-manno-octulosonate 8-phosphate + H2O <=> 3-Deoxy-D-manno-octulosonate + Orthophosphate (R03350, EC 3.1.3.45). Catalysed by 3-deoxy-D-manno-octulosonate 8-phosphate phosphatase (KDO 8-P phosphatase): KSS96_05240.
(4) 3-Deoxy-D-manno-octulosonate <=> CMP-3-deoxy-D-manno-octulosonate. CTP + 3-Deoxy-D-manno-octulosonate <=> Diphosphate + CMP-3-deoxy-D-manno-octulosonate (R03351, EC 2.7.7.38). Catalysed by 3-deoxy-manno-octulosonate cytidylyltransferase (CMP-KDO synthetase): kdsB (KSS96_17550).

[Entner-Doudoroff pathway, glucose-6P => glyceraldehyde-3P + pyruvate (module M00008, complete in this genome)]
(1) beta-D-Glucose 6-phosphate <=> D-Glucono-1,5-lactone 6-phosphate. Reaction R02736 (zwf), as in step 1 of module M00004.
(2) D-Glucono-1,5-lactone 6-phosphate <=> 6-Phospho-D-gluconate. Reaction R02035 (pgl, KSS96_13540, KSS96_19570), as in step 2 of module M00004.
(3) 6-Phospho-D-gluconate <=> 2-Dehydro-3-deoxy-6-phospho-D-gluconate. 6-Phospho-D-gluconate <=> 2-Dehydro-3-deoxy-6-phospho-D-gluconate + H2O (R02036, EC 4.2.1.12). Catalysed by phosphogluconate dehydratase: edd (KSS96_23075).
(4) 2-Dehydro-3-deoxy-6-phospho-D-gluconate <=> D-Glyceraldehyde 3-phosphate + Pyruvate (R05605, EC 4.1.2.14). Catalysed by 2-dehydro-3-deoxyphosphogluconate aldolase / (4S)-4-hydroxy-2-oxoglutarate aldolase: KSS96_22410.

[Assimilatory sulfate reduction, sulfate => H2S (module M00176, complete in this genome)]
(1) Sulfate <=> Adenylyl sulfate. ATP + Sulfate <=> Diphosphate + Adenylyl sulfate (R00529, EC 2.7.7.4). Catalysed by bifunctional enzyme CysN/CysC: cysN (KSS96_04605), cysN (KSS96_11490); sulfate adenylyltransferase subunit 2: cysD (KSS96_04600), cysD (KSS96_11500).
(2) Adenylyl sulfate <=> 3'-Phosphoadenylyl sulfate. ATP + Adenylyl sulfate <=> ADP + 3'-Phosphoadenylyl sulfate (R00509, EC 2.7.1.25). Catalysed by bifunctional enzyme CysN/CysC: cysN.
(3) 3'-Phosphoadenylyl sulfate <=> Sulfite. Thioredoxin + 3'-Phosphoadenylyl sulfate <=> Thioredoxin disulfide + Sulfite + Adenosine 3',5'-bisphosphate (R02021, EC 1.8.4.8). Catalysed by phosphoadenosine phosphosulfate reductase: KSS96_21475.
(4) Sulfite <=> Hydrogen sulfide. Hydrogen sulfide + 3 NADP+ + 3 H2O <=> Sulfite + 3 NADPH + 3 H+ (R00858, EC 1.8.1.2). Catalysed by sulfite reductase (NADPH) flavoprotein alpha-component: KSS96_04865, KSS96_13840; sulfite reductase (NADPH) hemoprotein beta-component: KSS96_16370.

[Glycine cleavage system (module M00621, complete in this genome)]
(1) Glycine + Lipoylprotein <=> [Protein]-S8-aminomethyldihydrolipoyllysine + CO2 (R03425, EC 1.4.4.2). Catalysed by glycine cleavage system P protein (glycine dehydrogenase): gcvP (KSS96_22675).
(2) [Protein]-S8-aminomethyldihydrolipoyllysine + Tetrahydrofolate <=> Dihydrolipoylprotein + 5,10-Methylenetetrahydrofolate + Ammonia (R04125, EC 2.1.2.10). Catalysed by glycine cleavage system T protein (aminomethyltransferase): gcvT (KSS96_22685), gcvT (KSS96_27450).
(3) Dihydrolipoylprotein <=> Lipoylprotein. Dihydrolipoylprotein + NAD+ <=> Lipoylprotein + NADH + H+ (R03815, EC 1.8.1.4). Catalysed by dihydrolipoyl dehydrogenase: lpdA.
(4) From the substrate of step 2: Glycine + Tetrahydrofolate <=> Ammonia + 5,10-Methylenetetrahydrofolate. Glycine + Tetrahydrofolate + NAD+ <=> 5,10-Methylenetetrahydrofolate + Ammonia + CO2 + NADH + H+ (R01221, EC 1.4.1.27). Catalysed by glycine cleavage system P protein (glycine dehydrogenase): gcvP; dihydrolipoyl dehydrogenase: lpdA; glycine cleavage system T protein (aminomethyltransferase): gcvT; glycine cleavage system H protein: gcvH (KSS96_22670), gcvH (KSS96_27445).

[Catechol ortho-cleavage, catechol => 3-oxoadipate (module M00568, complete in this genome)]
(1) Catechol <=> cis,cis-Muconate. Catechol + Oxygen <=> cis,cis-Muconate (R00817, EC 1.13.11.1). Catalysed by catechol 1,2-dioxygenase: catA (KSS96_24035).
(2) cis,cis-Muconate <=> (S)-5-Oxo-2,5-dihydrofuran-2-acetate (R06989, EC 5.5.1.1). Catalysed by muconate cycloisomerase: KSS96_24045.
(3) (S)-5-Oxo-2,5-dihydrofuran-2-acetate <=> 2-Oxo-2,3-dihydrofuran-5-acetate (R06990, EC 5.3.3.4). Catalysed by muconolactone D-isomerase: catC (KSS96_24040).
(4) 2-Oxo-2,3-dihydrofuran-5-acetate <=> 3-Oxoadipate. 2-Oxo-2,3-dihydrofuran-5-acetate + H2O <=> 3-Oxoadipate (R02991, EC 3.1.1.24). Catalysed by 3-oxoadipate enol-lactonase: pcaD (KSS96_07655), KSS96_20980.

[Leucine biosynthesis, 2-oxoisovalerate => 2-oxoisocaproate (module M00432, complete in this genome)]
(1) 3-Methyl-2-oxobutanoic acid + Acetyl-CoA <=> alpha-Isopropylmalate. alpha-Isopropylmalate + CoA <=> Acetyl-CoA + 3-Methyl-2-oxobutanoic acid + H2O (R01213, EC 2.3.3.13). Catalysed by 2-isopropylmalate synthase: leuA (KSS96_23460).
(2) alpha-Isopropylmalate => (2R,3S)-3-Isopropylmalate. alpha-Isopropylmalate <=> 2-Isopropylmaleate + H2O (R03968, EC 4.2.1.33). Catalysed by 3-isopropylmalate/(R)-2-methylmalate dehydratase large subunit: KSS96_22105, leuC (KSS96_19315), KSS96_22100, KSS96_22110; 3-isopropylmalate/(R)-2-methylmalate dehydratase small subunit: leuD (KSS96_19310). Then: (2R,3S)-3-Isopropylmalate <=> 2-Isopropylmaleate + H2O (R04001, EC 4.2.1.33). Catalysed by 3-isopropylmalate/(R)-2-methylmalate dehydratase large subunit: KSS96_22105, leuC, KSS96_22100, KSS96_22110; 3-isopropylmalate/(R)-2-methylmalate dehydratase small subunit: leuD.
(3) (2R,3S)-3-Isopropylmalate <=> 4-Methyl-2-oxopentanoate. (2R,3S)-3-Isopropylmalate + NAD+ <=> (2S)-2-Isopropyl-3-oxosuccinate + NADH + H+ (R04426, EC 1.1.1.85). Catalysed by 3-isopropylmalate dehydrogenase: leuB (KSS96_19300). Then: 4-Methyl-2-oxopentanoate + CO2 <=> (2S)-2-Isopropyl-3-oxosuccinate (R01652). Non-enzymatic.

[Fatty acid biosynthesis, initiation (module M00082, complete in this genome)]
(1) Acetyl-CoA <=> Malonyl-CoA. ATP + Acetyl-CoA + HCO3- <=> ADP + Orthophosphate + Malonyl-CoA (R00742, EC 6.4.1.2). Catalysed by acetyl-CoA carboxylase, biotin carboxylase subunit: accC (KSS96_03975); acetyl-CoA carboxylase carboxyl transferase subunit alpha: KSS96_07240; acetyl-CoA carboxylase carboxyl transferase subunit beta: accD (KSS96_19270); acetyl-CoA carboxylase biotin carboxyl carrier protein: accB (KSS96_03980).
(2) Malonyl-CoA <=> Malonyl-[acyl-carrier protein]. Malonyl-CoA + Acyl-carrier protein <=> CoA + Malonyl-[acyl-carrier protein] (R01626, EC 2.3.1.39). Catalysed by [acyl-carrier-protein] S-malonyltransferase: fabD (KSS96_21780).
(3) From the substrate of step 1: Acetyl-CoA <=> Acetyl-[acyl-carrier protein]. Reaction R01624. No gene is listed for this step.
(4) Acetyl-[acyl-carrier protein] + Malonyl-[acyl-carrier protein] <=> Acetoacetyl-[acp]. Reaction R04355 (KSS96_03070, fabB, KSS96_15055, KSS96_03055, fabF, KSS96_22720), as in step 1 of module M00083.
Alternative to steps 3-4: Acetyl-CoA + Malonyl-[acyl-carrier protein] <=> Acetoacetyl-[acp]. Acetyl-CoA + Malonyl-[acyl-carrier protein] <=> Acetoacetyl-[acp] + CoA + CO2 (R10707, EC 2.3.1.180). Catalysed by 3-oxoacyl-[acyl-carrier-protein] synthase III: KSS96_20565.

[dTDP-L-Rha biosynthesis, Glc-1P => dTDP-L-Rha (module M00793, complete in this genome)]
(1) D-Glucose 1-phosphate <=> dTDP-glucose. dTTP + D-Glucose 1-phosphate <=> Diphosphate + dTDP-glucose (R02328, EC 2.7.7.24). Catalysed by glucose-1-phosphate thymidylyltransferase: rfbA (KSS96_02175), rfbA (KSS96_16885).
(2) dTDP-glucose <=> dTDP-4-oxo-6-deoxy-D-glucose. dTDP-glucose <=> dTDP-4-oxo-6-deoxy-D-glucose + H2O (R06513, EC 4.2.1.46). Catalysed by dTDP-glucose 4,6-dehydratase: rfbB (KSS96_02180), rfbB (KSS96_16890).
(3) dTDP-4-oxo-6-deoxy-D-glucose <=> dTDP-4-dehydro-beta-L-rhamnose (R06514, EC 5.1.3.13). Catalysed by dTDP-4-dehydrorhamnose 3,5-epimerase: rfbC (KSS96_02170), rfbC (KSS96_16880).
(4) dTDP-4-dehydro-beta-L-rhamnose <=> dTDP-L-rhamnose. dTDP-L-rhamnose + NADP+ <=> dTDP-4-dehydro-beta-L-rhamnose + NADPH + H+ (R02777, EC 1.1.1.133). Catalysed by dTDP-4-dehydrorhamnose reductase: rfbD (KSS96_02165), KSS96_08800, rfbD (KSS96_16875), KSS96_25570.

[Lipoic acid biosynthesis, plants and bacteria, octanoyl-ACP => dihydrolipoyl-E2/H (module M00881, complete in this genome)]
(1) Octanoyl-[acp] <=> [Lipoyl-carrier protein E2]-N6-octanoyl-L-lysine. Octanoyl-[acp] + Lipoyl-carrier protein E2 <=> [Lipoyl-carrier protein E2]-N6-octanoyl-L-lysine + Acyl-carrier protein (R12427, EC 2.3.1.181). Catalysed by lipoyl(octanoyl) transferase: lipB (KSS96_25250).
(2) [Lipoyl-carrier protein E2]-N6-octanoyl-L-lysine <=> Enzyme N6-(dihydrolipoyl)lysine. [Lipoyl-carrier protein E2]-N6-octanoyl-L-lysine + [Fe-S] cluster scaffold protein carrying a [4Fe-4S]2+ cluster + 2 S-Adenosyl-L-methionine + 2 Reduced [2Fe-2S] ferredoxin + 8 H+ <=> Enzyme N6-(dihydrolipoyl)lysine + [Fe-S] cluster scaffold protein + 2 Hydrogen sulfide + 4 Fe2+ + 2 L-Methionine + 2 5'-Deoxyadenosine + 2 Oxidized [2Fe-2S] ferredoxin (R12423, EC 2.8.1.8). Catalysed by lipoyl synthase: lipA (KSS96_25245).
(3) From the substrate of step 1: Octanoyl-[acp] <=> [Glycine cleavage system H]-N6-octanoyl-L-lysine. Octanoyl-[acp] + Glycine cleavage system H <=> [Glycine cleavage system H]-N6-octanoyl-L-lysine + Acyl-carrier protein (R12428, EC 2.3.1.181). Catalysed by lipoyl(octanoyl) transferase: lipB.
(4) [Glycine cleavage system H]-N6-octanoyl-L-lysine <=> Dihydrolipoylprotein. [Glycine cleavage system H]-N6-octanoyl-L-lysine + [Fe-S] cluster scaffold protein carrying a [4Fe-4S]2+ cluster + 2 S-Adenosyl-L-methionine + 2 Reduced [2Fe-2S] ferredoxin + 8 H+ <=> Dihydrolipoylprotein + [Fe-S] cluster scaffold protein + 2 Hydrogen sulfide + 4 Fe2+ + 2 L-Methionine + 2 5'-Deoxyadenosine + 2 Oxidized [2Fe-2S] ferredoxin (R12424, EC 2.8.1.8). Catalysed by lipoyl synthase: lipA.

[Hydroxyproline degradation, trans-4-hydroxy-L-proline => 2-oxoglutarate (module M00948, complete in this genome)]
(1) Hydroxyproline <=> cis-4-Hydroxy-D-proline (R03296, EC 5.1.1.8). Catalysed by 4-hydroxyproline epimerase: KSS96_15605.
(2) cis-4-Hydroxy-D-proline <=> 1-Pyrroline-4-hydroxy-2-carboxylate. cis-4-Hydroxy-D-proline + Acceptor <=> 1-Pyrroline-4-hydroxy-2-carboxylate + Reduced acceptor (R11428, EC 1.5.99.-). Catalysed by D-hydroxyproline dehydrogenase: KSS96_15615.
(3) 1-Pyrroline-4-hydroxy-2-carboxylate <=> 2,5-Dioxopentanoate. 1-Pyrroline-4-hydroxy-2-carboxylate + H2O <=> 2,5-Dioxopentanoate + Ammonia (R02280, EC 3.5.4.22). Catalysed by 1-pyrroline-4-hydroxy-2-carboxylate deaminase: KSS96_15610.
(4) 2,5-Dioxopentanoate <=> 2-Oxoglutarate. 2,5-Dioxopentanoate + NADP+ + H2O <=> 2-Oxoglutarate + NADPH + H+ (R00264, EC 1.2.1.26, 1.2.1.3). Catalysed by aldehyde dehydrogenase (NAD+): KSS96_11045, KSS96_11630; 2,5-dioxopentanoate dehydrogenase: KSS96_12405.

[Guanine ribonucleotide degradation, GMP => Urate (module M00959, complete in this genome)]
(1) GMP <=> Guanosine. GMP + H2O <=> Guanosine + Orthophosphate (R01227, EC 3.1.3.5, 3.1.3.-). Catalysed by 5'-nucleotidase: KSS96_09025; 5'/3'-nucleotidase: surE; GMP/IMP 5'-nucleotidase: yrfG.
(2) Guanosine <=> Guanine. Guanosine + Orthophosphate <=> Guanine + alpha-D-Ribose 1-phosphate (R02147, EC 2.4.2.1). Catalysed by purine-nucleoside/S-methyl-5'-thioadenosine phosphorylase / adenosine deaminase: KSS96_04310, pgeF; purine/pyrimidine-nucleoside phosphorylase: KSS96_20325.
(3) Guanine <=> Xanthine. Guanine + H2O <=> Xanthine + Ammonia (R01676, EC 3.5.4.3). Catalysed by guanine deaminase: guaD (KSS96_21255).
(4) Xanthine <=> Urate. Reaction R02103 (KSS96_24730, KSS96_24735, xdhA, xdhB, KSS96_24740), as in step 7 of module M00958.

[UDP-MurNAc biosynthesis, anhMurNAc => UDP-MurNAc (module M00996, complete in this genome)]
(1) 1,6-Anhydro-N-acetyl-beta-muramate <=> N-Acetylmuramic acid 6-phosphate. ATP + 1,6-Anhydro-N-acetyl-beta-muramate + H2O <=> ADP + N-Acetylmuramic acid 6-phosphate (R12755, EC 2.7.1.170). Catalysed by anhydro-N-acetylmuramic acid kinase: KSS96_25925.
(2) N-Acetylmuramic acid 6-phosphate <=> N-Acetylmuramate. N-Acetylmuramic acid 6-phosphate + H2O <=> N-Acetylmuramate + Orthophosphate (R11785, EC 3.1.3.105). Catalysed by N-acetyl-D-muramate 6-phosphate phosphatase: mupP (KSS96_08705).
(3) N-Acetylmuramate <=> N-Acetylmuramic acid alpha-1-phosphate. N-Acetylmuramate + ATP <=> N-Acetylmuramic acid alpha-1-phosphate + ADP (R11024, EC 2.7.1.221). Catalysed by N-acetylmuramate 1-kinase: KSS96_26065.
(4) N-Acetylmuramic acid alpha-1-phosphate <=> UDP-N-acetylmuramate. N-Acetylmuramic acid alpha-1-phosphate + UTP <=> UDP-N-acetylmuramate + Diphosphate (R11025, EC 2.7.7.99). Catalysed by N-acetyl-alpha-D-muramate 1-phosphate uridylyltransferase: KSS96_26060.

[Serine biosynthesis, glycerate-3P => serine (module M00020, complete in this genome)]
(1) 3-Phospho-D-glycerate <=> 3-Phosphonooxypyruvate. 3-Phospho-D-glycerate + NAD+ <=> 3-Phosphonooxypyruvate + NADH + H+ (R01513, EC 1.1.1.95). Catalysed by D-3-phosphoglycerate dehydrogenase / 2-oxoglutarate reductase: KSS96_11280, serA (KSS96_27260).
(2) 3-Phosphonooxypyruvate <=> O-Phospho-L-serine. O-Phospho-L-serine + 2-Oxoglutarate <=> 3-Phosphonooxypyruvate + L-Glutamate (R04173, EC 2.6.1.52). Catalysed by phosphoserine aminotransferase: serC.
(3) O-Phospho-L-serine <=> L-Serine. O-Phospho-L-serine + H2O <=> L-Serine + Orthophosphate (R00582, EC 3.1.3.3). Catalysed by phosphoserine phosphatase: serB (KSS96_03470); phosphoserine / homoserine phosphotransferase: thrH.

[Phenylalanine biosynthesis, chorismate => phenylpyruvate => phenylalanine (module M00024, complete in this genome)]
(1) Chorismate <=> Prephenate (R01715, EC 5.4.99.5). Catalysed by chorismate mutase: KSS96_02655; chorismate mutase / prephenate dehydratase: pheA (KSS96_08735).
(2) Prephenate <=> Phenylpyruvate. Prephenate <=> Phenylpyruvate + H2O + CO2 (R01373, EC 4.2.1.51, 4.2.1.91). Catalysed by cyclohexadienyl dehydratase: KSS96_08195; chorismate mutase / prephenate dehydratase: pheA.
(3) Phenylpyruvate <=> L-Phenylalanine. L-Phenylalanine + 2-Oxoglutarate <=> Phenylpyruvate + L-Glutamate (R00694, EC 2.6.1.1, 2.6.1.57, 2.6.1.9). Catalysed by aspartate aminotransferase: KSS96_20620; histidinol-phosphate aminotransferase: hisC, KSS96_23730; aromatic-amino-acid transaminase: KSS96_19390.

[Tyrosine biosynthesis, chorismate => arogenate => tyrosine (module M00040, complete in this genome)]
(1) Chorismate <=> Prephenate. Reaction R01715 (KSS96_02655, pheA), as in step 1 of module M00024.
(2) Prephenate <=> L-Arogenate. Oxaloacetate + L-Arogenate <=> L-Aspartate + Prephenate (R01731, EC 2.6.1.57). Catalysed by aromatic-amino-acid transaminase: KSS96_19390.
(3) L-Arogenate <=> L-Tyrosine. L-Arogenate + NAD+ <=> L-Tyrosine + CO2 + NADH + H+ (R00732, EC 1.3.1.43). Catalysed by cyclohexadieny/prephenate dehydrogenase / 3-phosphoshikimate 1-carboxyvinyltransferase: KSS96_08745.

[Proline biosynthesis, glutamate => proline (module M00015, complete in this genome)]
(1) L-Glutamate <=> L-Glutamyl 5-phosphate. ATP + L-Glutamate <=> ADP + L-Glutamyl 5-phosphate (R00239, EC 2.7.2.11). Catalysed by glutamate 5-kinase: proB (KSS96_23915).
(2) L-Glutamyl 5-phosphate <=> L-Glutamate 5-semialdehyde. L-Glutamate 5-semialdehyde + Orthophosphate + NADP+ <=> L-Glutamyl 5-phosphate + NADPH + H+ (R03313, EC 1.2.1.41). Catalysed by glutamate-5-semialdehyde dehydrogenase: KSS96_25300.
(3) L-Glutamate 5-semialdehyde <=> (S)-1-Pyrroline-5-carboxylate. L-Glutamate 5-semialdehyde <=> (S)-1-Pyrroline-5-carboxylate + H2O (R03314). Non-enzymatic.
(4) (S)-1-Pyrroline-5-carboxylate <=> L-Proline. L-Proline + NADP+ <=> (S)-1-Pyrroline-5-carboxylate + NADPH + H+ (R01251, EC 1.5.1.2). Catalysed by pyrroline-5-carboxylate reductase: KSS96_26960.

[UDP-Glc biosynthesis, Glc => UDP-Glc (module M00549, complete in this genome)]
(1) alpha-D-Glucose <=> alpha-D-Glucose 6-phosphate. ATP + alpha-D-Glucose <=> ADP + alpha-D-Glucose 6-phosphate (R01786, EC 2.7.1.2). Catalysed by glucokinase: KSS96_23070.
(2) alpha-D-Glucose 6-phosphate <=> D-Glucose 1-phosphate. D-Glucose 1-phosphate <=> alpha-D-Glucose 6-phosphate (R00959, EC 5.4.2.2). Catalysed by phosphoglucomutase: pgm (KSS96_14775); phosphomannomutase / phosphoglucomutase: KSS96_00125.
(3) D-Glucose 1-phosphate <=> UDP-glucose. UTP + D-Glucose 1-phosphate <=> Diphosphate + UDP-glucose (R00289, EC 2.7.7.9). Catalysed by UTP--glucose-1-phosphate uridylyltransferase: galU (KSS96_15390).

[Betaine biosynthesis, choline => betaine (module M00555, complete in this genome)]
(1) Choline <=> Betaine aldehyde. Choline + Acceptor <=> Betaine aldehyde + Reduced acceptor (R01025, EC 1.1.99.1). Catalysed by choline dehydrogenase: betA (KSS96_26565).
(2) Betaine aldehyde <=> Betaine. Betaine aldehyde + NAD+ + H2O <=> Betaine + NADH + 2 H+ (R02565, EC 1.2.1.8). Catalysed by betaine-aldehyde dehydrogenase: betB (KSS96_26560). Alternatively: Betaine aldehyde + NADP+ + H2O <=> Betaine + NADPH + 2 H+ (R02566, EC 1.2.1.8). Catalysed by betaine-aldehyde dehydrogenase: betB.

[Dissimilatory nitrate reduction, nitrate => ammonia (module M00530, complete in this genome)]
(1) Nitrate <=> Nitrite. Nitrite + Acceptor + H2O <=> Nitrate + Reduced acceptor (R00798, EC 1.7.99.-). Catalysed by nitrate reductase / nitrite oxidoreductase, alpha subunit: KSS96_16750; nitrate reductase / nitrite oxidoreductase, beta subunit: narH (KSS96_16745); nitrate reductase gamma subunit: narI (KSS96_16735). Alternatively: Nitrate + Hydroquinone <=> Nitrite + Quinone + H2O (R09497, EC 1.7.5.1). Catalysed by nitrate reductase / nitrite oxidoreductase, alpha subunit: KSS96_16750; nitrate reductase / nitrite oxidoreductase, beta subunit: narH; nitrate reductase gamma subunit: narI.
(2) Nitrite <=> Ammonia. Ammonia + 3 NAD+ + 2 H2O <=> Nitrite + 3 NADH + 3 H+ (R00787, EC 1.7.1.15). Catalysed by nitrite reductase (NADH) large subunit: nirB (KSS96_13845); nitrite reductase (NADH) small subunit: nirD (KSS96_13850).

[Phosphatidylethanolamine (PE) biosynthesis, PA => PS => PE (module M00093, complete in this genome)]
(1) Phosphatidate <=> CDP-diacylglycerol. CTP + Phosphatidate <=> Diphosphate + CDP-diacylglycerol (R01799, EC 2.7.7.41). Catalysed by phosphatidate cytidylyltransferase: KSS96_00760, KSS96_07185.
(2) CDP-diacylglycerol <=> Phosphatidylserine. CDP-diacylglycerol + L-Serine <=> CMP + Phosphatidylserine (R01800, EC 2.7.8.8). Catalysed by CDP-diacylglycerol---serine O-phosphatidyltransferase: pssA (KSS96_14175); CDP-diacylglycerol---serine O-phosphatidyltransferase: pssA (KSS96_24175).
(3) Phosphatidylserine <=> Phosphatidylethanolamine. Phosphatidylserine <=> Phosphatidylethanolamine + CO2 (R02055, EC 4.1.1.65). Catalysed by phosphatidylserine decarboxylase: psd (KSS96_03475).

[Arginine biosynthesis, ornithine => arginine (module M00844, complete in this genome)]
(1) Carbamoyl phosphate + L-Ornithine <=> L-Citrulline. Carbamoyl phosphate + L-Ornithine <=> Orthophosphate + L-Citrulline (R01398, EC 2.1.3.3). Catalysed by ornithine carbamoyltransferase: argF (KSS96_06395), KSS96_22650.
(2) L-Citrulline + L-Aspartate <=> N-(L-Arginino)succinate. ATP + L-Citrulline + L-Aspartate <=> AMP + Diphosphate + N-(L-Arginino)succinate (R01954, EC 6.3.4.5). Catalysed by argininosuccinate synthase: KSS96_06440.
(3) N-(L-Arginino)succinate <=> L-Arginine + Fumarate. N-(L-Arginino)succinate <=> Fumarate + L-Arginine (R01086, EC 4.3.2.1). Catalysed by argininosuccinate lyase: argH (KSS96_27760).

[UDP-QuiNAc biosynthesis, UDP-GlcNAc => UDP-QuiNAc (module M01009, complete in this genome)]
(1) UDP-N-acetyl-alpha-D-glucosamine <=> UDP-2-acetamido-4-dehydro-2,6-dideoxyglucose. UDP-N-acetyl-alpha-D-glucosamine <=> UDP-2-acetamido-4-dehydro-2,6-dideoxyglucose + H2O (R10266, EC 4.2.1.135). Catalysed by UDP-N-acetylglucosamine 4,6-dehydratase: KSS96_08825.
(2) UDP-2-acetamido-4-dehydro-2,6-dideoxyglucose <=> UDP-2-acetamido-2,6-dideoxy-alpha-D-glucose. UDP-2-acetamido-4-dehydro-2,6-dideoxyglucose + NADPH + H+ <=> UDP-2-acetamido-2,6-dideoxy-alpha-D-glucose + NADP+ (R12556, EC 1.1.1.426). Catalysed by UDP-N-acetyl-alpha-D-quinovosamine dehydrogenase: KSS96_08815. Alternatively: UDP-2-acetamido-4-dehydro-2,6-dideoxyglucose + NADH + H+ <=> UDP-2-acetamido-2,6-dideoxy-alpha-D-glucose + NAD+ (R12760, EC 1.1.1.426). Catalysed by UDP-N-acetyl-alpha-D-quinovosamine dehydrogenase: KSS96_08815.

[GDP-Man biosynthesis, Fru-6P => GDP-Man (module M01000, complete in this genome)]
(1) D-Fructose 6-phosphate <=> D-Mannose 6-phosphate. D-Mannose 6-phosphate <=> D-Fructose 6-phosphate (R00772, EC 5.3.1.8). Catalysed by mannose-1-phosphate guanylyltransferase / mannose-6-phosphate isomerase: KSS96_05640, KSS96_21050.
(2) D-Mannose 6-phosphate <=> D-Mannose 1-phosphate (R01818, EC 5.4.2.8). Catalysed by phosphomannomutase / phosphoglucomutase: KSS96_00125.
(3) D-Mannose 1-phosphate <=> GDP-mannose. GTP + D-Mannose 1-phosphate <=> Diphosphate + GDP-mannose (R00885, EC 2.7.7.13). Catalysed by mannose-1-phosphate guanylyltransferase: KSS96_16895; mannose-1-phosphate guanylyltransferase / mannose-6-phosphate isomerase: KSS96_05640, KSS96_21050.

[GDP-D-Rha biosynthesis, GDP-Man => GDP-D-Rha (module M01018, complete in this genome)]
(1) GDP-mannose <=> GDP-4-dehydro-6-deoxy-D-mannose. GDP-mannose <=> GDP-4-dehydro-6-deoxy-D-mannose + H2O (R00888, EC 4.2.1.47). Catalysed by GDPmannose 4,6-dehydratase: gmd (KSS96_21045).
(2) GDP-4-dehydro-6-deoxy-D-mannose <=> GDP-6-deoxy-D-mannose. GDP-6-deoxy-D-mannose + NAD+ <=> GDP-4-dehydro-6-deoxy-D-mannose + NADH + H+ (R03397, EC 1.1.1.281). Catalysed by GDP-4-dehydro-6-deoxy-D-mannose reductase: KSS96_21040. Alternatively: GDP-6-deoxy-D-mannose + NADP+ <=> GDP-4-dehydro-6-deoxy-D-mannose + NADPH + H+ (R03399, EC 1.1.1.281). Catalysed by GDP-4-dehydro-6-deoxy-D-mannose reductase: KSS96_21040.

[Cysteine biosynthesis, serine => cysteine (module M00021, complete in this genome)]
(1) L-Serine <=> O-Acetyl-L-serine. L-Serine + Acetyl-CoA <=> O-Acetyl-L-serine + CoA (R00586, EC 2.3.1.30). Catalysed by serine O-acetyltransferase: KSS96_01980, KSS96_21410, cysE (KSS96_23560).
